One subsystem of Listeria_monocytogenes_serotype_7_SLCC_2482 (opencobra/cobratoolbox), a genome-scale metabolic model of Listeria monocytogenes serotype 7: 9 reactions and 8 genes.

1. acetyl-CoA C-acetyltransferase, EC 2.3.1.9
   2 Acetyl-CoA ⇌ CoA + Acetoacetyl-CoA  (cytosol)
   Genes: 863767.5.peg.1472 or 863767.5.peg.1472

2. anthranilate synthase, EC 4.1.3.27
   chorismate + L-glutamine → H+ + L-glutamate(1-) + pyruvate + anthranilate  (cytosol)
   Genes: 863767.5.peg.1696 and 863767.5.peg.1697

3. anthranilate phosphoribosyltransferase, EC 2.4.2.18
   5-Phospho-alpha-D-ribose 1-diphosphate + anthranilate → Diphosphate + N-(5-Phospho-D-ribosyl)anthranilate  (cytosol)
   Genes: 863767.5.peg.1695

4. phosphoribosylanthranilate isomerase, EC 5.3.1.24
   N-(5-Phospho-D-ribosyl)anthranilate ⇌ 1-(2-Carboxyphenylamino)-1-deoxy-D-ribulose 5-phosphate  (cytosol)
   Genes: 1639.166.peg.1746

5. indole-3-glycerol-phosphate synthase, EC 4.1.1.48
   H+ + 1-(2-Carboxyphenylamino)-1-deoxy-D-ribulose 5-phosphate → H2O + CO2 + C-(3-Indolyl)-glycerol 3-phosphate  (cytosol)
   Genes: 863767.5.peg.1694

6. tryptophan synthase (indoleglycerol phosphate), EC 4.2.1.20
   L-serine + C-(3-Indolyl)-glycerol 3-phosphate → H2O + Glyceraldehyde 3-phosphate + L-tryptophan  (cytosol)
   Genes: 863767.5.peg.1691 and 863767.5.peg.1692

7. (1S,2R)-1-C-(indol-3-yl)glycerol 3-phosphate
   C-(3-Indolyl)-glycerol 3-phosphate ⇌ Glyceraldehyde 3-phosphate + Indole  (cytosol)
   Genes: 863767.5.peg.1691 and 863767.5.peg.1692

8. Tryptophan synthase (indole), reversible
   L-serine + Indole ⇌ H2O + L-tryptophan  (cytosol)
   Genes: 863767.5.peg.1691 and 863767.5.peg.1692

9. anthranilate synthase 2, EC 4.1.3.27
   chorismate + Ammonium → H2O + H+ + pyruvate + anthranilate  (cytosol)
   Genes: 863767.5.peg.1696 and 863767.5.peg.1697

Subsystem: Tryptophan metabolism